A KEGG organism pathway
Organism: Paenibacillus sp. M2 (Prokaryotes > Bacteria > Bacilli > Paenibacillus)
Genes are placed on KEGG's reference pathway by orthology. The organism may not use every step.
Only part of this genome's gene assignments is listed here.

[Reactions]
4-Phospho-L-aspartate => L-Aspartate 4-semialdehyde. L-Aspartate 4-semialdehyde + Orthophosphate + NADP+ <=> 4-Phospho-L-aspartate + NADPH + H+ (R02291, EC 1.2.1.11). Catalysed by aspartate-semialdehyde dehydrogenase: asd (ACETMN_14065).

The pathway described above: Lysine biosynthesis - Paenibacillus sp. M2
KEGG pathway pamz00300
Class: Metabolism > Amino acid metabolism
